AGORA2 Escherichia coli KTE71: Glycine, serine, alanine, and threonine metabolism
Organism: Escherichia coli KTE71
21 reactions and 34 genes.

- L-aspartate + ATP -> 4-Phospho-L-aspartate + ADP in the cytosol. aspartate kinase, irreversible, encoded by 1182678.3.371.peg or 1182678.3.4969.peg or 1182678.3.5049.peg.
- L-Aspartate 4-semialdehyde + NADP+ + phosphate <-> 4-Phospho-L-aspartate + H+ + NADPH in the cytosol. aspartate-semialdehyde dehydrogenase (EC 1.2.1.11), encoded by 1182678.3.4418_2.peg. MetaNetX MNXR832.
- Choline + NAD+ -> betaine aldehyde + H+ + NADH in the cytosol. choline dehydrogenase (EC 1.1.1.-, 1.1.1.1), encoded by A1UE_RS19930 or (WP_000061769.1 or A1UE_RS13700 or A1UE_RS01975 or WP_001058802.1 or A1UE_RS14960 or WP_000741518.1 or A1UE_RS22000). Rhea 33054; KEGG R08557; MetaNetX MNXR96697.
- betaine aldehyde + H2O + NAD+ -> glycine betaine + 2 H+ + NADH in the cytosol. betaine-aldehyde dehydrogenase (EC 1.2.1.8), encoded by A1UE_RS19925. Rhea 15308; KEGG R02565; MetaNetX MNXR96237.
- betaine aldehyde + H2O + NADP+ -> glycine betaine + 2 H+ + NADPH in the cytosol. betaine-aldehyde dehydrogenase (EC 1.2.1.8), encoded by A1UE_RS19925. Rhea 30070; KEGG R02566; MetaNetX MNXR96238.
- L-homoserine + NAD+ <-> L-Aspartate 4-semialdehyde + H+ + NADH in the cytosol. homoserine dehydrogenase (NADH) (EC 1.1.1.3), encoded by 1182678.3.371_1.peg or 1182678.3.4969_1.peg. MetaNetX MNXR3044.
- L-homoserine + NADP+ <-> L-Aspartate 4-semialdehyde + H+ + NADPH in the cytosol. homoserine dehydrogenase (NADPH) (EC 1.1.1.3), encoded by 1182678.3.371.peg or 1182678.3.4969.peg. MetaNetX MNXR3045.
- ATP + L-homoserine -> ADP + H+ + O-phosphonato-L-homoserine(2-) in the cytosol. homoserine kinase (EC 2.7.1.39), encoded by 1182678.3.372_6.peg. Rhea 13988; KEGG R01771; MetaNetX MNXR100737.
- H2O + O-phosphonato-L-homoserine(2-) -> phosphate + L-threonine in the cytosol. Threonine Synthase (EC 4.2.3.1), encoded by 1182678.3.373.peg. KEGG R01466; MetaNetX MNXR104846.
- L-threonine -> Acetaldehyde + Glycine in the cytosol. Threonine aldolase, encoded by 1182678.3.1231.peg.
- Glycine + H+ + Lipoylprotein -> S-Aminomethyldihydrolipoylprotein + CO2 in the cytosol. glycine-cleavage complex (EC 1.4.4.2), encoded by A1UE_RS05220. MetaNetX MNXR55549.
- S-Aminomethyldihydrolipoylprotein + 5,6,7,8-Tetrahydrofolate -> Dihydrolipolprotein + 5,10-Methylenetetrahydrofolate + Ammonium in the cytosol. glycine cleavage complex (EC 2.1.2.10), encoded by (A1UE_RS05230 and A1UE_RS05225) or (WP_001028612.1 or A1UE_RS07770). MetaNetX MNXR82977.
- Dihydrolipolprotein + NAD+ -> H+ + Lipoylprotein + NADH in the cytosol. glycine-cleavage complex (EC 1.8.1.4), encoded by A1UE_RS20950 or (A1UE_RS05220 and A1UE_RS05225) or (unknown gene and A1UE_RS05225 and unknown gene). MetaNetX MNXR2572.
- L-serine + 5,6,7,8-Tetrahydrofolate <-> Glycine + H2O + 5,10-Methylenetetrahydrofolate in the cytosol. Glycine Hydroxymethyltransferase, Reversible (EC 2.1.2.1), encoded by 1182678.3.3384.peg. Rhea 15484; KEGG R00945; MetaNetX MNXR100142.
- Acetyl-CoA + Glycine <-> L-2-amino-3-oxobutanoic acid + CoA in the cytosol. glycine C-acetyltransferase (EC 2.3.1.29), encoded by 1182678.3.4619_4.peg. MetaNetX MNXR69171.
- NAD+ + L-threonine -> L-2-amino-3-oxobutanoic acid + H+ + NADH in the cytosol. L-threonine dehydrogenase (EC 1.1.1.103), encoded by 1182678.3.4618.peg. MetaNetX MNXR69968.
- L-threonine -> 2-Oxobutanoate + Ammonium in the cytosol. L-Threonine Deaminase (EC 4.3.1.19), encoded by 1182678.3.4083_2.peg or 1182678.3.4797_3.peg. KEGG R00996; MetaNetX MNXR104714.
- H2O + H+ + O-Carbamoyl-L-serine <-> CO2 + 2 Ammonium + Pyruvate in the cytosol. O-carbamoyl-L-serine ammonia-lyase (decarboxylating; pyruvate-forming), encoded by WP_000626419.1.
- 3-phosphonatooxypyruvate(3-) + L-glutamate -> 2-Oxoglutarate + O-Phospho-L-serine in the cytosol. Phosphoserine Transaminase (EC 2.6.1.52), encoded by 1182678.3.1274_2.peg. Rhea 14332; KEGG R04173; MetaNetX MNXR103225.
- H2O + O-Phospho-L-serine -> phosphate + L-serine in the cytosol. Phosphoserine Phosphatase (L-Serine) (EC 3.1.3.3), encoded by 1182678.3.354_4.peg. Rhea 21211; KEGG R00582; MetaNetX MNXR103260.
- D-serine -> Ammonium + Pyruvate in the cytosol. d_Serine deaminase (EC 4.3.1.18), encoded by A1UE_RS08400 or WP_000426427.1. MetaNetX MNXR84189.